Path2Models BMID000000141918: Biosynthesis of unsaturated fatty acids
Organism: Corynebacterium jeikeium (strain K411)
9 reactions and 7 genes.
The model assigns no subsystems; reactions are grouped by the KEGG pathway of their KEGG reaction, so a group may be only a fragment of its pathway. Arrows are two-way because the pipeline did not curate directions.

1. R07763, EC 1.1.1.100
   H(+) + 3-Oxostearoyl-[acp] + NADPH <=> 3-Hydroxyoctadecanoyl-[acp] + NADP(+)  (intracellular)
   Genes: jk0822
   KEGG R07763

2. R07759, EC 1.1.1.-, 1.1.1.211, 1.1.1.330
   H(+) + 3-oxooctadecanoyl-CoA(4-) + NADPH <=> 3-hydroxyoctadecanoyl-CoA(4-) + NADP(+)  (intracellular)
   Genes: jk0822
   KEGG R07759

3. R07950, EC 1.3.3.6
   FAD + (6Z,9Z,12Z,15Z,18Z)-Tetracosapentaenoyl-CoA <=> FADH2 + (2E,6Z,9Z,12Z,15Z,18Z)-Tetracosahexa-2,6,9,12,15,18-enoyl-CoA  (intracellular)
   Genes: jk1941
   KEGG R07950

4. R07951, EC 4.2.1.-
   H2O + (2E,6Z,9Z,12Z,15Z,18Z)-Tetracosahexa-2,6,9,12,15,18-enoyl-CoA <=> (6Z,9Z,12Z,15Z,18Z)-3-Hydroxytetracosapenta-6,9,12,15,18-enoyl-CoA  (intracellular)
   Genes: jk0159
   KEGG R07951

5. Stearoyl-CoA hydrolase, EC 3.1.2.2, 3.1.2.20
   H2O + stearoyl-CoA(4-) <=> H(+) + CoA + stearate  (intracellular)
   Genes: jk1059
   KEGG R08174

6. Oleoyl-CoA hydrolase, EC 3.1.2.-, 3.1.2.2, 3.1.2.20
   H2O + oleoyl-CoA(4-) <=> H(+) + CoA + oleate  (intracellular)
   Genes: jk1059
   KEGG R08176

7. Palmitoyl-CoA hydrolase, EC 3.1.2.2, 3.1.2.22
   H2O + palmitoyl-CoA <=> H(+) + palmitate + CoA  (intracellular)
   Genes: jk1059 or jk0597 or jk1915 or jk2042
   KEGG R01274

8. R07934, EC 1.3.3.6
   FAD + (6Z,9Z,12Z,15Z,18Z,21Z)-Tetracosahexaenoyl-CoA <=> FADH2 + (2E,6Z,9Z,12Z,15Z,18Z,21Z)-Tetracosahepta-2,6,9,12,15,18,21-enoyl- CoA  (intracellular)
   Genes: jk1941
   KEGG R07934

9. R07935, EC 4.2.1.-, 4.2.1.74
   H2O + (2E,6Z,9Z,12Z,15Z,18Z,21Z)-Tetracosahepta-2,6,9,12,15,18,21-enoyl- CoA <=> (6Z,9Z,12Z,15Z,18Z,21Z)-3-Hydroxytetracosahexa-6,9,12,15,18,21- enoyl-CoA  (intracellular)
   Genes: jk0159
   KEGG R07935

Genes: jk0822, jk0159, jk1941, jk1059, jk0597, jk1915, jk2042